Path2Models BMID000000142328: Propanoate metabolism
Organism: Neisseria meningitidis serogroup B (strain alpha710)
8 reactions and 12 genes.
The model assigns no subsystems; reactions are grouped by the KEGG pathway of their KEGG reaction, so a group may be only a fragment of its pathway. Arrows are two-way because the pipeline did not curate directions.

1. Acetyl-CoA:carbon-dioxide ligase (ADP-forming), EC 6.4.1.2
   H(+) + malonyl-CoA(5-) + ADP + phosphate <=> acetyl-CoA(4-) + ATP + bicarbonate  (intracellular)
   Genes: NMBB_0759 or NMBB_1266 or NMBB_2122 or NMBB_2123
   KEGG R00742

2. ATP:propanoate phosphotransferase, EC 2.7.2.1, 2.7.2.15
   ATP + propionate <=> propanoyl phosphate + ADP  (intracellular)
   Genes: NMBB_0479 or NMBB_1746
   KEGG R01353

3. propanoyl-CoA:phosphate propanoyltransferase, EC 2.3.1.8, 2.3.1.n10
   CoA + propanoyl phosphate <=> propionyl-CoA(4-) + phosphate  (intracellular)
   Genes: NMBB_0706
   KEGG R00921

4. propanoyl-CoA:oxaloacetate C-propanoyltransferase (thioester-hydrolysing, 1-carboxyethyl-forming), EC 2.3.3.5, 4.1.3.31
   H2O + oxaloacetate + propionyl-CoA(4-) <=> H(+) + (2R,3S)-2-methylcitrate + CoA  (intracellular)
   Genes: NMBB_0473
   KEGG R00931

5. Succinate:CoA ligase (ADP-forming), EC 6.2.1.4, 6.2.1.5
   ADP + phosphate + succinyl-CoA(5-) <=> CoA + succinate(2-) + ATP  (intracellular)
   Genes: NMBB_1670 or NMBB_1671
   KEGG R00405

6. (2S,3R)-3-hydroxybutane-1,2,3-tricarboxylate pyruvate-lyase (succinate-forming), EC 4.1.3.30
   pyruvate + succinate(2-) <=> (2S,3R)-3-hydroxybutane-1,2,3-tricarboxylate  (intracellular)
   Genes: NMBB_0472
   KEGG R00409

7. (2S,3R)-3-Hydroxybutane-1,2,3-tricarboxylate hydro-lyase, EC 4.2.1.99
   (2S,3R)-3-hydroxybutane-1,2,3-tricarboxylate <=> (Z)-but-2-ene-1,2,3-tricarboxylate + H2O  (intracellular)
   Genes: NMBB_1801
   KEGG R04425

8. Succinate:CoA ligase (GDP-forming), EC 6.2.1.4
   H(+) + CoA + succinate(2-) + GTP <=> GDP(2-) + phosphate + succinyl-CoA(5-)  (intracellular)
   Genes: NMBB_1670 or NMBB_1671
   KEGG R00432